Listeria grayi DSM 20601 (opencobra/cobratoolbox): Fructose and mannose metabolism
Organism: Listeria grayi DSM 20601
8 reactions and 5 genes.

reaction | equation | compartment | EC | gene rule | PMID
D-Fructose 1-Phosphate D-Glyceraldehyde-3-Phosphate-Lyase | D-Fructose 1-phosphate <-> Dihydroxyacetone phosphate + D-Glyceraldehyde | cytosol | 4.1.2.13 | 525367.9.peg.2161 | -
Rhamnulose-1-phosphate aldolase | L-Rhamnulose 1-phosphate <-> Dihydroxyacetone phosphate + (S)-lactaldehyde | cytosol | 4.1.2.19 | - | -
Hexokinase (D-Fructose:ATP) | ATP + D-Fructose -> ADP + D-Fructose 6-phosphate + H+ | cytosol | 2.7.1.1, 2.7.1.4 | 525367.9.peg.1570 | -
D-Fructose-6-phosphate D-erythrose-4-phosphate-lyase | D-Fructose 6-phosphate + phosphate -> Acetyl phosphate + D-Erythrose 4-phosphate + H2O | cytosol | - | 525367.9.peg.1240 | -
mannitol-1-phosphate 5-dehydrogenase | D-Mannitol 1-phosphate + NAD+ <-> D-Fructose 6-phosphate + H+ + NADH | cytosol | 1.1.1.17 | 525367.9.peg.2018 | -
Mannose-6-Phosphate Isomerase | D-Mannose 6-phosphate <-> D-Fructose 6-phosphate | cytosol | 5.3.1.8 | 525367.9.peg.867 | -
L-rhamnose isomerase | L-Rhamnose <-> L-Rhamnulose | cytosol | 5.3.1.14 | - | -
rhamnulokinase | ATP + L-Rhamnulose -> ADP + H+ + L-Rhamnulose 1-phosphate | cytosol | 2.7.1.5 | - | -